PlantCoreMetabolism v1.3.0 (NAMlab/PlantEd): CDP-diacylglycerolbiosynthesisI, CDP-diacylglycerolbiosynthesisII
Organism: an organism or community that the file does not name
3 reactions.

1. GLYC3PDEHYDROGBIOSYN-RXN:Glycerol-3-phosphate dehydrogenase (NAD(P)+) (GLYC3PDEHYDROGBIOSYN_RXN_c_root), EC 1.1.1.94
   H+ + NADH + DIHYDROXY-ACETONE-PHOSPHATE => NAD + GLYCEROL-3P  (cytoplasm)

2. GLYC3PDEHYDROGBIOSYN-RXN:Glycerol-3-phosphate dehydrogenase (NAD(P)+) (GLYC3PDEHYDROGBIOSYN_RXN_c_stem), EC 1.1.1.94
   H+ + NADH + DIHYDROXY-ACETONE-PHOSPHATE => GLYCEROL-3P + NAD  (cytoplasm)

3. GLYC3PDEHYDROGBIOSYN-RXN:Glycerol-3-phosphate dehydrogenase (NAD(P)+) (GLYC3PDEHYDROGBIOSYN_RXN_c_leaf), EC 1.1.1.94
   H+ + NADH + DIHYDROXY-ACETONE-PHOSPHATE => GLYCEROL-3P + NAD  (cytoplasm)